AGORA2 Escherichia coli KTE96: Transport, periplasmatic (part 4 of 5)
Organism: Escherichia coli KTE96
1077 reactions.

644. Ketoprofen Glucuronide diffusion extracellular to periplasm
   Ketoprofen Glucuronide [extracellular space] <=> Ketoprofen Glucuronide [periplasm]

645. Glucuronate transport in via proton symport Ketoprofen Glucuronide, periplasmatic
   proton [periplasm] + Ketoprofen Glucuronide [periplasm] => proton [cytosol] + Ketoprofen Glucuronide [cytosol]

646. beta-glucuronidase reaction product export Ketoprofen (2-(3-Benzoylphenyl)Propionic Acid), periplasmatic
   Ketoprofen (2-(3-Benzoylphenyl)Propionic Acid) [cytosol] => Ketoprofen (2-(3-Benzoylphenyl)Propionic Acid) [periplasm]

647. Ketoprofen (2-(3-Benzoylphenyl)Propionic Acid) diffusion extracellular to periplasm
   Ketoprofen (2-(3-Benzoylphenyl)Propionic Acid) [extracellular space] <=> Ketoprofen (2-(3-Benzoylphenyl)Propionic Acid) [periplasm]

648. potassium diffusion extracellular to periplasm
   potassium [extracellular space] <=> potassium [periplasm]

649. potassium transport via uniport reversible (facilitated diffusion), periplasmatic
   potassium [periplasm] <=> potassium [cytosol]

650. potassium proton antiporter irreversible, periplasmatic
   proton [periplasm] + potassium [cytosol] => proton [cytosol] + potassium [periplasm]

651. Lactulose diffusion extracellular to periplasm
   Lactulose [extracellular space] <=> Lactulose [periplasm]

652. Lactulose transport via proton symport, periplasmatic
   proton [periplasm] + Lactulose [periplasm] <=> proton [cytosol] + Lactulose [cytosol]

653. D-lactate diffusion extracellular to periplasm
   D-lactate [extracellular space] <=> D-lactate [periplasm]

654. D-Lactate Transport via Proton Symport, periplasmatic
   proton [periplasm] + D-lactate [periplasm] <=> proton [cytosol] + D-lactate [cytosol]

655. L-lactate diffusion extracellular to periplasm
   L-lactate [extracellular space] <=> L-lactate [periplasm]

656. L-Lactate Reversible Transport via Proton Symport, periplasmatic
   proton [periplasm] + L-lactate [periplasm] <=> proton [cytosol] + L-lactate [cytosol]

657. Lactose diffusion extracellular to periplasm
   Lactose [extracellular space] <=> Lactose [periplasm]

658. Lactose transport via proton symport, periplasmatic
   proton [periplasm] + Lactose [periplasm] <=> proton [cytosol] + Lactose [cytosol]

659. L-cysteate(1-) diffusion extracellular to periplasm
   L-cysteate(1-) [extracellular space] <=> L-cysteate(1-) [periplasm]

660. L-cysteate transport via ABC system, periplasmatic
   L-cysteate(1-) [periplasm] + ATP [cytosol] + Water [cytosol] => L-cysteate(1-) [cytosol] + ADP [cytosol] + proton [cytosol] + hydrogenphosphate [cytosol]

661. L-leucine diffusion extracellular to periplasm
   L-leucine [extracellular space] <=> L-leucine [periplasm]

662. L-leucine transport via ABC system, periplasmatic
   ATP [cytosol] + Water [cytosol] + L-leucine [periplasm] => ADP [cytosol] + proton [cytosol] + L-leucine [cytosol] + hydrogenphosphate [cytosol]

663. L-leucine reversible transport via proton symport, periplasmatic
   proton [periplasm] + L-leucine [periplasm] <=> proton [cytosol] + L-leucine [cytosol]

664. Transport of L-Leucine via Sodium Symport, periplasmatic
   L-leucine [periplasm] + Sodium [periplasm] => L-leucine [cytosol] + Sodium [cytosol]

665. beta-glucuronidase reaction product export Losartan-E3174/ losartan-M6, periplasmatic
   Losartan-E3174/ losartan-M6 [cytosol] => Losartan-E3174/ losartan-M6 [periplasm]

666. Losartan-E3174/ losartan-M6 diffusion extracellular to periplasm
   Losartan-E3174/ losartan-M6 [extracellular space] <=> Losartan-E3174/ losartan-M6 [periplasm]

667. Losartan-N1-glucuronide diffusion extracellular to periplasm
   Losartan-N1-glucuronide [extracellular space] <=> Losartan-N1-glucuronide [periplasm]

668. Glucuronate transport in via proton symport Losartan-N1-glucuronide, periplasmatic
   proton [periplasm] + Losartan-N1-glucuronide [periplasm] => proton [cytosol] + Losartan-N1-glucuronide [cytosol]

669. Losartan-M4 (glucuronide derivative) diffusion extracellular to periplasm
   Losartan-M4 (glucuronide derivative) [extracellular space] <=> Losartan-M4 (glucuronide derivative) [periplasm]

670. Glucuronate transport in via proton symport Losartan-M4 (glucuronide derivative), periplasmatic
   proton [periplasm] + Losartan-M4 (glucuronide derivative) [periplasm] => proton [cytosol] + Losartan-M4 (glucuronide derivative) [cytosol]

671. Losartan-N2-glucuronide / Losartan-M7 diffusion extracellular to periplasm
   Losartan-N2-glucuronide / Losartan-M7 [extracellular space] <=> Losartan-N2-glucuronide / Losartan-M7 [periplasm]

672. Glucuronate transport in via proton symport Losartan-N2-glucuronide / Losartan-M7, periplasmatic
   proton [periplasm] + Losartan-N2-glucuronide / Losartan-M7 [periplasm] => proton [cytosol] + Losartan-N2-glucuronide / Losartan-M7 [cytosol]

673. beta-glucuronidase reaction product export Losartan, periplasmatic
   Losartan [cytosol] => Losartan [periplasm]

674. Losartan diffusion extracellular to periplasm
   Losartan [extracellular space] <=> Losartan [periplasm]

675. L-lysine diffusion extracellular to periplasm
   L-lysine [extracellular space] <=> L-lysine [periplasm]

676. Maltohexaose diffusion extracellular to periplasm
   Maltohexaose [extracellular space] <=> Maltohexaose [periplasm]

677. maltohexaose transport via ABC system, periplasmatic
   ATP [cytosol] + Water [cytosol] + Maltohexaose [periplasm] => ADP [cytosol] + proton [cytosol] + Maltohexaose [cytosol] + hydrogenphosphate [cytosol]

678. maltotriose diffusion extracellular to periplasm
   maltotriose [extracellular space] <=> maltotriose [periplasm]

679. Maltotriose transport via ABC system, periplasmatic, EC 3.6.3
   ATP [cytosol] + Water [cytosol] + maltotriose [periplasm] => ADP [cytosol] + proton [cytosol] + maltotriose [cytosol] + hydrogenphosphate [cytosol]

680. Maltose diffusion extracellular to periplasm
   Maltose [extracellular space] <=> Maltose [periplasm]

681. maltose transport via ABC system, periplasmatic, EC 3.6.3.19
   ATP [cytosol] + Water [cytosol] + Maltose [periplasm] => ADP [cytosol] + proton [cytosol] + Maltose [cytosol] + hydrogenphosphate [cytosol]

682. maltose transport via PEP:Pyr PTS, periplasmatic
   Maltose [periplasm] + Phosphoenolpyruvate [cytosol] => Maltose 6-phosphate [cytosol] + Pyruvate [cytosol]

683. (S)-malate(2-) diffusion extracellular to periplasm
   L-malate [extracellular space] <=> L-malate [periplasm]

684. Malate transport via proton symport (2 H), periplasmatic
   2 proton [periplasm] + L-malate [periplasm] => 2 proton [cytosol] + L-malate [cytosol]

685. D-Mannose 6-phosphate diffusion extracellular to periplasm
   D-Mannose 6-phosphate [extracellular space] <=> D-Mannose 6-phosphate [periplasm]

686. Mannose-6-phosphate transport via phosphate antiport, periplasmatic
   D-Mannose 6-phosphate [periplasm] + 2 hydrogenphosphate [cytosol] => D-Mannose 6-phosphate [cytosol] + 2 hydrogenphosphate [periplasm]

687. mannotriose (beta-1,4) diffusion extracellular to periplasm
   mannotriose (beta-1,4) [extracellular space] <=> mannotriose (beta-1,4) [periplasm]

688. mannotriose transport via ABC transporter, periplasmatic
   ATP [cytosol] + Water [cytosol] + mannotriose (beta-1,4) [periplasm] => ADP [cytosol] + proton [cytosol] + mannotriose (beta-1,4) [cytosol] + hydrogenphosphate [cytosol]

689. D-Mannose diffusion extracellular to periplasm
   D-Mannose [extracellular space] <=> D-Mannose [periplasm]

690. D-mannose transport via PEP:Pyr PTS, periplasmatic
   D-Mannose [periplasm] + Phosphoenolpyruvate [cytosol] => D-Mannose 6-phosphate [cytosol] + Pyruvate [cytosol]

691. Midazolam-Glucuronide diffusion extracellular to periplasm
   Midazolam-Glucuronide [extracellular space] <=> Midazolam-Glucuronide [periplasm]

692. Glucuronate transport in via proton symport Midazolam-glucuronide, periplasmatic
   proton [periplasm] + Midazolam-Glucuronide [periplasm] => proton [cytosol] + Midazolam-Glucuronide [cytosol]

693. Midazolam Glucuronide diffusion extracellular to periplasm
   Midazolam Glucuronide [extracellular space] <=> Midazolam Glucuronide [periplasm]

694. Glucuronate transport in via proton symport Midazolam Glucuronide, periplasmatic
   proton [periplasm] + Midazolam Glucuronide [periplasm] => proton [cytosol] + Midazolam Glucuronide [cytosol]

695. beta-glucuronidase reaction product export Midazolam, periplasmatic
   Midazolam [cytosol] => Midazolam [periplasm]

696. Midazolam diffusion extracellular to periplasm
   Midazolam [extracellular space] <=> Midazolam [periplasm]

697. Melibiose diffusion extracellular to periplasm
   Melibiose [extracellular space] <=> Melibiose [periplasm]

698. Melibiose transport in via symport, reversible, periplasmatic
   proton [periplasm] + Melibiose [periplasm] <=> proton [cytosol] + Melibiose [cytosol]

699. methanol diffusion extracellular to periplasm
   methanol [extracellular space] <=> methanol [periplasm]

700. Methanol Diffusion, periplasmatic
   methanol [periplasm] <=> methanol [cytosol]

701. L-methionyl-L-alanine diffusion extracellular to periplasm
   L-methionyl-L-alanine [extracellular space] <=> L-methionyl-L-alanine [periplasm]

702. L-methionyl-L-alanine transport via ABC system, periplasmatic
   ATP [cytosol] + Water [cytosol] + L-methionyl-L-alanine [periplasm] => ADP [cytosol] + proton [cytosol] + L-methionyl-L-alanine [cytosol] + hydrogenphosphate [cytosol]

703. L-methionine-R-sulfoxide diffusion extracellular to periplasm
   L-methionine-R-sulfoxide [extracellular space] <=> L-methionine-R-sulfoxide [periplasm]

704. L-methionine R-oxide transport via ABC system, periplasmatic
   ATP [cytosol] + Water [cytosol] + L-methionine-R-sulfoxide [periplasm] => ADP [cytosol] + proton [cytosol] + L-methionine-R-sulfoxide [cytosol] + hydrogenphosphate [cytosol]

705. L-Methionine Sulfoxide diffusion extracellular to periplasm
   L-Methionine Sulfoxide [extracellular space] <=> L-Methionine Sulfoxide [periplasm]

706. L-methionine S-oxide transport via ABC system, periplasmatic
   ATP [cytosol] + Water [cytosol] + L-Methionine Sulfoxide [periplasm] => ADP [cytosol] + proton [cytosol] + L-Methionine Sulfoxide [cytosol] + hydrogenphosphate [cytosol]

707. D-Methionine diffusion extracellular to periplasm
   D-Methionine [extracellular space] <=> D-Methionine [periplasm]

708. D-methionine transport via ABC system, periplasmatic
   ATP [cytosol] + Water [cytosol] + D-Methionine [periplasm] => ADP [cytosol] + proton [cytosol] + D-Methionine [cytosol] + hydrogenphosphate [cytosol]

709. L-methionine diffusion extracellular to periplasm
   L-methionine [extracellular space] <=> L-methionine [periplasm]

710. L-methionine transport via ABC system, periplasmatic
   ATP [cytosol] + Water [cytosol] + L-methionine [periplasm] => ADP [cytosol] + proton [cytosol] + L-methionine [cytosol] + hydrogenphosphate [cytosol]

711. magnesium diffusion extracellular to periplasm
   magnesium [extracellular space] <=> magnesium [periplasm]

712. magnesium transport via ABC system, periplasmatic
   ATP [cytosol] + Water [cytosol] + magnesium [periplasm] => ADP [cytosol] + proton [cytosol] + magnesium [cytosol] + hydrogenphosphate [cytosol]

713. magnesium transport in/out via permease (no H+), periplasmatic
   magnesium [cytosol] <=> magnesium [periplasm]

714. Misonidazole Glucuronide diffusion extracellular to periplasm
   Misonidazole Glucuronide [extracellular space] <=> Misonidazole Glucuronide [periplasm]

715. Glucuronate transport in via proton symport Misonidazole Glucuronide, periplasmatic
   proton [periplasm] + Misonidazole Glucuronide [periplasm] => proton [cytosol] + Misonidazole Glucuronide [cytosol]

716. beta-glucuronidase reaction product export Misonidazole, periplasmatic
   Misonidazole [cytosol] => Misonidazole [periplasm]

717. Misonidazole diffusion extracellular to periplasm
   Misonidazole [extracellular space] <=> Misonidazole [periplasm]

718. Menaquinone Secretion/ Uptake (Menaquinone 8), periplasmatic
   Menaquinone 8 [cytosol] <=> Menaquinone 8 [periplasm]

719. Menaquinone 8 diffusion extracellular to periplasm
   Menaquinone 8 [extracellular space] <=> Menaquinone 8 [periplasm]

720. Mn2+ diffusion extracellular to periplasm
   Mn2+ [extracellular space] <=> Mn2+ [periplasm]

721. manganese transport via ABC system, periplasmatic
   ATP [cytosol] + Water [cytosol] + Mn2+ [periplasm] => ADP [cytosol] + proton [cytosol] + Mn2+ [cytosol] + hydrogenphosphate [cytosol]

722. manganese transport in via proton symport, periplasmatic
   proton [periplasm] + Mn2+ [periplasm] => proton [cytosol] + Mn2+ [cytosol]

723. D-Mannitol diffusion extracellular to periplasm
   D-Mannitol [extracellular space] <=> D-Mannitol [periplasm]

724. mannitol transport via PEP:Pyr PTS, periplasmatic
   D-Mannitol [periplasm] + Phosphoenolpyruvate [cytosol] => D-Mannitol 1-phosphate [cytosol] + Pyruvate [cytosol]

725. 3-(n-Morpholino)Propanesulfonic Acid diffusion extracellular to periplasm
   3-(n-Morpholino)Propanesulfonic Acid [extracellular space] <=> 3-(n-Morpholino)Propanesulfonic Acid [periplasm]

726. MOPS transport via ABC system, periplasmatic
   ATP [cytosol] + Water [cytosol] + 3-(n-Morpholino)Propanesulfonic Acid [periplasm] => ADP [cytosol] + proton [cytosol] + 3-(n-Morpholino)Propanesulfonic Acid [cytosol] + hydrogenphosphate [cytosol]

727. Morphine 3-Glucuronide diffusion extracellular to periplasm
   Morphine 3-Glucuronide [extracellular space] <=> Morphine 3-Glucuronide [periplasm]

728. Glucuronate transport in via proton symport Morphine 3-Glucuronide, periplasmatic
   proton [periplasm] + Morphine 3-Glucuronide [periplasm] => proton [cytosol] + Morphine 3-Glucuronide [cytosol]

729. Morphine 6-Glucuronide diffusion extracellular to periplasm
   Morphine 6-Glucuronide [extracellular space] <=> Morphine 6-Glucuronide [periplasm]

730. Glucuronate transport in via proton symport Morphine 6-Glucuronide, periplasmatic
   proton [periplasm] + Morphine 6-Glucuronide [periplasm] => proton [cytosol] + Morphine 6-Glucuronide [cytosol]

731. beta-glucuronidase reaction product export Morphine, periplasmatic
   Morphine [cytosol] => Morphine [periplasm]

732. Morphine diffusion extracellular to periplasm
   Morphine [extracellular space] <=> Morphine [periplasm]

733. methanesulfonate diffusion extracellular to periplasm
   methanesulfonate [extracellular space] <=> methanesulfonate [periplasm]

734. methanesulfonate transport via ABC system (periplasm), periplasmatic
   ATP [cytosol] + Water [cytosol] + methanesulfonate [periplasm] => ADP [cytosol] + proton [cytosol] + methanesulfonate [cytosol] + hydrogenphosphate [cytosol]

735. Metronidazole Beta-D-Glucuronide diffusion extracellular to periplasm
   Metronidazole Beta-D-Glucuronide [extracellular space] <=> Metronidazole Beta-D-Glucuronide [periplasm]

736. Glucuronate transport in via proton symport Metronidazole Beta-D-Glucuronide, periplasmatic
   proton [periplasm] + Metronidazole Beta-D-Glucuronide [periplasm] => proton [cytosol] + Metronidazole Beta-D-Glucuronide [cytosol]

737. beta-glucuronidase reaction product export Metronidazole, periplasmatic
   Metronidazole [cytosol] => Metronidazole [periplasm]

738. Metronidazole diffusion extracellular to periplasm
   Metronidazole [extracellular space] <=> Metronidazole [periplasm]

739. Sodium diffusion extracellular to periplasm
   Sodium [extracellular space] <=> Sodium [periplasm]

740. Sodium Proton Antiporter (H:Na Is 1:1), periplasmatic
   proton [periplasm] + Sodium [cytosol] <=> proton [cytosol] + Sodium [periplasm]

741. Nitrosochloramphenicol diffusion extracellular to periplasm
   Nitrosochloramphenicol [extracellular space] <=> Nitrosochloramphenicol [periplasm]

742. Transport of Ammonium ion, periplasmatic
   Ammonium [periplasm] <=> Ammonium [cytosol]

743. Ammonium diffusion extracellular to periplasm
   Ammonium [extracellular space] <=> Ammonium [periplasm]

744. NMN diffusion extracellular to periplasm
   NMN [extracellular space] <=> NMN [periplasm]

745. NMN permease, periplasmatic
   NMN [periplasm] => NMN [cytosol]

746. Nitrite diffusion extracellular to periplasm
   Nitrite [extracellular space] <=> Nitrite [periplasm]

747. nitrite transport in via proton symport, irreversible, periplasmatic
   proton [periplasm] + Nitrite [periplasm] => proton [cytosol] + Nitrite [cytosol]

748. nitrate transport in via nitrite antiport, periplasmatic
   Nitrite [cytosol] + Nitrate [periplasm] => Nitrite [periplasm] + Nitrate [cytosol]

749. Nitrate diffusion extracellular to periplasm
   Nitrate [extracellular space] <=> Nitrate [periplasm]

750. Nisoldipine (M5) Glucuronide diffusion extracellular to periplasm
   Nisoldipine (M5) Glucuronide [extracellular space] <=> Nisoldipine (M5) Glucuronide [periplasm]

751. Glucuronate transport in via proton symport Nisoldipine (M5) Glucuronide, periplasmatic
   proton [periplasm] + Nisoldipine (M5) Glucuronide [periplasm] => proton [cytosol] + Nisoldipine (M5) Glucuronide [cytosol]

752. beta-glucuronidase reaction product export Nisoldipine (M5), periplasmatic
   Nisoldipine (M5) [cytosol] => Nisoldipine (M5) [periplasm]

753. Nisoldipine (M5) diffusion extracellular to periplasm
   Nisoldipine (M5) [extracellular space] <=> Nisoldipine (M5) [periplasm]

754. Norverapamil Glucuronide diffusion extracellular to periplasm
   Norverapamil Glucuronide [extracellular space] <=> Norverapamil Glucuronide [periplasm]

755. Glucuronate transport in via proton symport Norverapamil Glucuronide, periplasmatic
   proton [periplasm] + Norverapamil Glucuronide [periplasm] => proton [cytosol] + Norverapamil Glucuronide [cytosol]

756. Norverapamil diffusion extracellular to periplasm
   Norverapamil [extracellular space] <=> Norverapamil [periplasm]

757. Nitrazepam, Benzalin, Neozepam diffusion extracellular to periplasm
   Nitrazepam, Benzalin, Neozepam [extracellular space] <=> Nitrazepam, Benzalin, Neozepam [periplasm]

758. N-Hydroxylated Phenacetin Glucuronide diffusion extracellular to periplasm
   N-Hydroxylated Phenacetin Glucuronide [extracellular space] <=> N-Hydroxylated Phenacetin Glucuronide [periplasm]

759. Glucuronate transport in via proton symport N-Hydroxylated Phenacetin Glucuronide, periplasmatic
   N-Hydroxylated Phenacetin Glucuronide [periplasm] + proton [periplasm] => N-Hydroxylated Phenacetin Glucuronide [cytosol] + proton [cytosol]

760. beta-glucuronidase reaction product export N-Hydroxylated Phenacetin, periplasmatic
   N-Hydroxylated Phenacetin [cytosol] => N-Hydroxylated Phenacetin [periplasm]

761. N-Hydroxylated Phenacetin diffusion extracellular to periplasm
   N-Hydroxylated Phenacetin [extracellular space] <=> N-Hydroxylated Phenacetin [periplasm]

762. O2 transport in via diffusion, periplasmatic
   O2 [periplasm] => O2 [cytosol]

763. O2 diffusion extracellular to periplasm
   O2 [extracellular space] <=> O2 [periplasm]

764. octadecanoate (n-C18:0) diffusion extracellular to periplasm
   octadecanoate (n-C18:0) [extracellular space] <=> octadecanoate (n-C18:0) [periplasm]

765. Octadecanoate transport via proton symport, periplasmatic
   proton [periplasm] + octadecanoate (n-C18:0) [periplasm] => proton [cytosol] + octadecanoate (n-C18:0) [cytosol]

766. O-Desmethylepigalantamine Glucuronide diffusion extracellular to periplasm
   O-Desmethylepigalantamine Glucuronide [extracellular space] <=> O-Desmethylepigalantamine Glucuronide [periplasm]

767. Glucuronate transport in via proton symport O-Desmethylepigalantamine Glucuronide, periplasmatic
   proton [periplasm] + O-Desmethylepigalantamine Glucuronide [periplasm] => proton [cytosol] + O-Desmethylepigalantamine Glucuronide [cytosol]

768. beta-glucuronidase reaction product export O-Desmethylepigalantamine, periplasmatic
   O-Desmethylepigalantamine [cytosol] => O-Desmethylepigalantamine [periplasm]

769. O-Desmethylepigalantamine diffusion extracellular to periplasm
   O-Desmethylepigalantamine [extracellular space] <=> O-Desmethylepigalantamine [periplasm]

770. O-Desmethylgalantamine Glucuronide diffusion extracellular to periplasm
   O-Desmethylgalantamine Glucuronide [extracellular space] <=> O-Desmethylgalantamine Glucuronide [periplasm]

771. Glucuronate transport in via proton symport O-Desmethylgalantamine Glucuronide, periplasmatic
   proton [periplasm] + O-Desmethylgalantamine Glucuronide [periplasm] => proton [cytosol] + O-Desmethylgalantamine Glucuronide [cytosol]

772. beta-glucuronidase reaction product export O-Desmethylgalantamine, periplasmatic
   O-Desmethylgalantamine [cytosol] => O-Desmethylgalantamine [periplasm]

773. O-Desmethylgalantamine diffusion extracellular to periplasm
   O-Desmethylgalantamine [extracellular space] <=> O-Desmethylgalantamine [periplasm]

774. Etravarine Monohydroxylated Glucuronide (M7) diffusion extracellular to periplasm
   Etravarine Monohydroxylated Glucuronide (M7) [extracellular space] <=> Etravarine Monohydroxylated Glucuronide (M7) [periplasm]

775. Glucuronate transport in via proton symport Etravarine Monohydroxylated Glucuronide (M7), periplasmatic
   proton [periplasm] + Etravarine Monohydroxylated Glucuronide (M7) [periplasm] => proton [cytosol] + Etravarine Monohydroxylated Glucuronide (M7) [cytosol]

776. beta-glucuronidase reaction product export Etravarine Monohydroxylated (M1  M2  M3), periplasmatic
   Etravarine Monohydroxylated (M1, M2, M3) [cytosol] => Etravarine Monohydroxylated (M1, M2, M3) [periplasm]

777. Etravarine Monohydroxylated (M1, M2, M3) diffusion extracellular to periplasm
   Etravarine Monohydroxylated (M1, M2, M3) [extracellular space] <=> Etravarine Monohydroxylated (M1, M2, M3) [periplasm]

778. Phenobarbital O-Glucuronide diffusion extracellular to periplasm
   Phenobarbital O-Glucuronide [extracellular space] <=> Phenobarbital O-Glucuronide [periplasm]

779. Glucuronate transport in via proton symport Phenobarbital O-Glucuronide, periplasmatic
   proton [periplasm] + Phenobarbital O-Glucuronide [periplasm] => proton [cytosol] + Phenobarbital O-Glucuronide [cytosol]

780. beta-glucuronidase reaction product export P-Hydroxyphenobarbital, periplasmatic
   P-Hydroxyphenobarbital [cytosol] => P-Hydroxyphenobarbital [periplasm]

781. P-Hydroxyphenobarbital diffusion extracellular to periplasm
   P-Hydroxyphenobarbital [extracellular space] <=> P-Hydroxyphenobarbital [periplasm]

782. Lead diffusion extracellular to periplasm
   Lead [extracellular space] <=> Lead [periplasm]

783. Lead (Pb+2) ABC transporter, periplasmatic
   ATP [cytosol] + Water [cytosol] + Lead [cytosol] => ADP [cytosol] + proton [cytosol] + Lead [periplasm] + hydrogenphosphate [cytosol]

784. p-Cresol diffusion extracellular to periplasm
   p-Cresol [extracellular space] <=> p-Cresol [periplasm]

785. p-cresol transport via proton symport, periplasmatic
   proton [periplasm] + p-Cresol [periplasm] <=> proton [cytosol] + p-Cresol [cytosol]

786. Protoheme diffusion extracellular to periplasm
   Protoheme [extracellular space] <=> Protoheme [periplasm]

787. Heme transport via ABC system, periplasmatic
   ATP [cytosol] + Water [cytosol] + Protoheme [periplasm] => ADP [cytosol] + proton [cytosol] + Protoheme [cytosol] + hydrogenphosphate [cytosol]

788. L-phenylalanine diffusion extracellular to periplasm
   L-phenylalanine [extracellular space] <=> L-phenylalanine [periplasm]

789. L-phenylalanine transport via proton symport, periplasmatic
   proton [periplasm] + L-phenylalanine [periplasm] => proton [cytosol] + L-phenylalanine [cytosol]

790. Transport of L-Phenylalanine  via Diffusion, periplasmatic
   L-phenylalanine [periplasm] <=> L-phenylalanine [cytosol]

791. 3-(3-Hydroxyphenyl)Propionate Glucuronide diffusion extracellular to periplasm
   3-(3-Hydroxyphenyl)Propionate Glucuronide [extracellular space] <=> 3-(3-Hydroxyphenyl)Propionate Glucuronide [periplasm]

792. Glucuronate transport in via proton symport 3-(3-Hydroxyphenyl)Propionate Glucuronide, periplasmatic
   proton [periplasm] + 3-(3-Hydroxyphenyl)Propionate Glucuronide [periplasm] => proton [cytosol] + 3-(3-Hydroxyphenyl)Propionate Glucuronide [cytosol]

793. beta-glucuronidase reaction product export 3-(3-hydroxyphenyl)propionate, periplasmatic
   p-hydroxyphenylpropionic acid [cytosol] => p-hydroxyphenylpropionic acid [periplasm]

794. p-hydroxyphenylpropionic acid diffusion extracellular to periplasm
   p-hydroxyphenylpropionic acid [extracellular space] <=> p-hydroxyphenylpropionic acid [periplasm]

795. Phenacetin Glucuronide diffusion extracellular to periplasm
   Phenacetin Glucuronide [extracellular space] <=> Phenacetin Glucuronide [periplasm]

796. Glucuronate transport in via proton symport Phenacetin Glucuronide, periplasmatic
   proton [periplasm] + Phenacetin Glucuronide [periplasm] => proton [cytosol] + Phenacetin Glucuronide [cytosol]

797. Pimelate diffusion extracellular to periplasm
   Pimelate [extracellular space] <=> Pimelate [periplasm]

798. pimelate transport via diffusion, reversible, periplasmatic
   Pimelate [periplasm] <=> Pimelate [cytosol]

799. phosphate transport via ABC system, periplasmatic
   ATP [cytosol] + Water [cytosol] + hydrogenphosphate [periplasm] => ADP [cytosol] + proton [cytosol] + 2 hydrogenphosphate [cytosol]

800. PIt6b irreversible, periplasmatic
   proton [periplasm] + hydrogenphosphate [periplasm] => proton [cytosol] + hydrogenphosphate [cytosol]

801. PIt7ir, periplasmatic
   3 Sodium [periplasm] + hydrogenphosphate [periplasm] => 3 Sodium [cytosol] + hydrogenphosphate [cytosol]

802. hydrogenphosphate diffusion extracellular to periplasm
   hydrogenphosphate [extracellular space] <=> hydrogenphosphate [periplasm]

803. (R)-Pantothenate diffusion extracellular to periplasm
   (R)-Pantothenate [extracellular space] <=> (R)-Pantothenate [periplasm]

804. Pantothenate sodium symporter, periplasmatic
   Sodium [periplasm] + (R)-Pantothenate [periplasm] => Sodium [cytosol] + (R)-Pantothenate [cytosol]

805. Diphosphate export via proton symport, periplasmatic
   proton [cytosol] + Diphosphate [cytosol] => proton [periplasm] + Diphosphate [periplasm]

806. Diphosphate diffusion extracellular to periplasm
   Diphosphate [extracellular space] <=> Diphosphate [periplasm]

807. Phenylpropanoate diffusion extracellular to periplasm
   Phenylpropanoate [extracellular space] <=> Phenylpropanoate [periplasm]

808. 3-phenylpropionate transport via proton symport, reversible, periplasmatic
   proton [periplasm] + Phenylpropanoate [periplasm] <=> proton [cytosol] + Phenylpropanoate [cytosol]

809. Probenecid Acyl Beta-D-Glucuronide diffusion extracellular to periplasm
   Probenecid Acyl Beta-D-Glucuronide [extracellular space] <=> Probenecid Acyl Beta-D-Glucuronide [periplasm]

810. Glucuronate transport in via proton symport Probenecid Acyl Beta-D-Glucuronide, periplasmatic
   proton [periplasm] + Probenecid Acyl Beta-D-Glucuronide [periplasm] => proton [cytosol] + Probenecid Acyl Beta-D-Glucuronide [cytosol]

811. beta-glucuronidase reaction product export Probenecid, periplasmatic
   Probenecid [cytosol] => Probenecid [periplasm]

812. Probenecid diffusion extracellular to periplasm
   Probenecid [extracellular space] <=> Probenecid [periplasm]

813. Prontosil Glucuronide diffusion extracellular to periplasm
   Prontosil Glucuronide [extracellular space] <=> Prontosil Glucuronide [periplasm]

814. Glucuronate transport in via proton symport Prontosil Glucuronide, periplasmatic
   proton [periplasm] + Prontosil Glucuronide [periplasm] => proton [cytosol] + Prontosil Glucuronide [cytosol]

815. beta-glucuronidase reaction product export Prontosil, periplasmatic
   Prontosil [cytosol] => Prontosil [periplasm]

816. Prontosil diffusion extracellular to periplasm
   Prontosil [extracellular space] <=> Prontosil [periplasm]

817. Propranolol Glucuronide diffusion extracellular to periplasm
   Propranolol Glucuronide [extracellular space] <=> Propranolol Glucuronide [periplasm]

818. Glucuronate transport in via proton symport Propranolol Glucuronide, periplasmatic
   proton [periplasm] + Propranolol Glucuronide [periplasm] => proton [cytosol] + Propranolol Glucuronide [cytosol]

819. beta-glucuronidase reaction product export Propranolol, periplasmatic
   Propranolol [cytosol] => Propranolol [periplasm]

820. Propranolol diffusion extracellular to periplasm
   Propranolol [extracellular space] <=> Propranolol [periplasm]

821. L-proline diffusion extracellular to periplasm
   L-proline [extracellular space] <=> L-proline [periplasm]

822. Transport of Proline via Pat4, periplasmatic
   L-proline [periplasm] <=> L-proline [cytosol]

823. L-proline transport via ABC system, periplasmatic
   ATP [cytosol] + Water [cytosol] + L-proline [periplasm] => ADP [cytosol] + proton [cytosol] + hydrogenphosphate [cytosol] + L-proline [cytosol]

824. L proline transport in via proton symport, periplasmatic
   proton [periplasm] + L-proline [periplasm] => proton [cytosol] + L-proline [cytosol]

825. Na+/Proline-L Symporter, periplasmatic
   Sodium [periplasm] + L-proline [periplasm] => Sodium [cytosol] + L-proline [cytosol]

826. Paroxetine Mii Glucuronide diffusion extracellular to periplasm
   Paroxetine Mii Glucuronide [extracellular space] <=> Paroxetine Mii Glucuronide [periplasm]

827. Glucuronate transport in via proton symport Paroxetine Mii Glucuronide, periplasmatic
   proton [periplasm] + Paroxetine Mii Glucuronide [periplasm] => proton [cytosol] + Paroxetine Mii Glucuronide [cytosol]

828. beta-glucuronidase reaction product export Paroxetine Mii, periplasmatic
   Paroxetine Mii [cytosol] => Paroxetine Mii [periplasm]

829. Paroxetine Mii diffusion extracellular to periplasm
   Paroxetine Mii [extracellular space] <=> Paroxetine Mii [periplasm]

830. Paroxetine Mi Glucuronide diffusion extracellular to periplasm
   Paroxetine Mi Glucuronide [extracellular space] <=> Paroxetine Mi Glucuronide [periplasm]

831. Glucuronate transport in via proton symport Paroxetine Mi Glucuronide, periplasmatic
   proton [periplasm] + Paroxetine Mi Glucuronide [periplasm] => proton [cytosol] + Paroxetine Mi Glucuronide [cytosol]

832. beta-glucuronidase reaction product export Paroxetine Mi, periplasmatic
   Paroxetine Mi [cytosol] => Paroxetine Mi [periplasm]

833. Paroxetine Mi diffusion extracellular to periplasm
   Paroxetine Mi [extracellular space] <=> Paroxetine Mi [periplasm]

834. Putrescine diffusion extracellular to periplasm
   Putrescine [extracellular space] <=> Putrescine [periplasm]

835. Putrescine-ABC transport, periplasmatic, EC 3.6.3.31
   ATP [cytosol] + Water [cytosol] + Putrescine [periplasm] => ADP [cytosol] + proton [cytosol] + hydrogenphosphate [cytosol] + Putrescine [cytosol]

836. pitavastatin-glucuronide diffusion extracellular to periplasm
   pitavastatin-glucuronide [extracellular space] <=> pitavastatin-glucuronide [periplasm]

837. Glucuronate transport in via proton symport pitavastatin-glucuronide, periplasmatic
   proton [periplasm] + pitavastatin-glucuronide [periplasm] => proton [cytosol] + pitavastatin-glucuronide [cytosol]

838. beta-glucuronidase reaction product export pitavastatin, periplasmatic
   pitavastatin [cytosol] => pitavastatin [periplasm]

839. pitavastatin diffusion extracellular to periplasm
   pitavastatin [extracellular space] <=> pitavastatin [periplasm]

840. pravastatin glucuronide diffusion extracellular to periplasm
   pravastatin glucuronide [extracellular space] <=> pravastatin glucuronide [periplasm]

841. Glucuronate transport in via proton symport pravastatin glucuronide, periplasmatic
   proton [periplasm] + pravastatin glucuronide [periplasm] => proton [cytosol] + pravastatin glucuronide [cytosol]

842. beta-glucuronidase reaction product export pravastatin, periplasmatic
   pravastatin [cytosol] => pravastatin [periplasm]

843. pravastatin diffusion extracellular to periplasm
   pravastatin [extracellular space] <=> pravastatin [periplasm]

844. Lactam N-Glucuronide Of R406 diffusion extracellular to periplasm
   Lactam N-Glucuronide Of R406 [extracellular space] <=> Lactam N-Glucuronide Of R406 [periplasm]

845. Glucuronate transport in via proton symport Lactam N-Glucuronide Of R406, periplasmatic
   proton [periplasm] + Lactam N-Glucuronide Of R406 [periplasm] => proton [cytosol] + Lactam N-Glucuronide Of R406 [cytosol]

846. beta-glucuronidase reaction product export R406, periplasmatic
   R406 [cytosol] => R406 [periplasm]

847. R406 diffusion extracellular to periplasm
   R406 [extracellular space] <=> R406 [periplasm]

848. Glucuronide R529 diffusion extracellular to periplasm
   Glucuronide R529 [extracellular space] <=> Glucuronide R529 [periplasm]

849. Glucuronate transport in via proton symport Glucuronide R529, periplasmatic
   proton [periplasm] + Glucuronide R529 [periplasm] => proton [cytosol] + Glucuronide R529 [cytosol]

850. beta-glucuronidase reaction product export R529, periplasmatic
   R529 [cytosol] => R529 [periplasm]

851. R529 diffusion extracellular to periplasm
   R529 [extracellular space] <=> R529 [periplasm]

852. R788 (Fostamatinib) diffusion extracellular to periplasm
   R788 (Fostamatinib) [extracellular space] <=> R788 (Fostamatinib) [periplasm]

853. regorafenib-N-?î?Ö-glucuronide diffusion extracellular to periplasm
   regorafenib-N-ß-glucuronide [extracellular space] <=> regorafenib-N-ß-glucuronide [periplasm]

854. Glucuronate transport in via proton symport regorafenib-glucuronide, periplasmatic
   proton [periplasm] + regorafenib-N-ß-glucuronide [periplasm] => proton [cytosol] + regorafenib-N-ß-glucuronide [cytosol]

855. beta-glucuronidase reaction product export regorafenib, periplasmatic
   Regorafenib [cytosol] => Regorafenib [periplasm]

856. Regorafenib diffusion extracellular to periplasm
   Regorafenib [extracellular space] <=> Regorafenib [periplasm]

857. Repaglinide Acyl-Beta-D-Glucuronide diffusion extracellular to periplasm
   Repaglinide Acyl-Beta-D-Glucuronide [extracellular space] <=> Repaglinide Acyl-Beta-D-Glucuronide [periplasm]

858. Glucuronate transport in via proton symport Repaglinide Acyl-Beta-D-Glucuronide, periplasmatic
   proton [periplasm] + Repaglinide Acyl-Beta-D-Glucuronide [periplasm] => proton [cytosol] + Repaglinide Acyl-Beta-D-Glucuronide [cytosol]

859. beta-glucuronidase reaction product export Repaglinide, periplasmatic
   Repaglinide [cytosol] => Repaglinide [periplasm]

860. Repaglinide diffusion extracellular to periplasm
   Repaglinide [extracellular space] <=> Repaglinide [periplasm]

861. D-ribose diffusion extracellular to periplasm
   D-ribose [extracellular space] <=> D-ribose [periplasm]

862. D-ribose transport via ABC system, periplasmatic, EC 3.6.3.17
   ATP [cytosol] + Water [cytosol] + D-ribose [periplasm] => ADP [cytosol] + proton [cytosol] + hydrogenphosphate [cytosol] + D-ribose [cytosol]

863. D-ribose transport out via ABC system, periplasmatic
   ATP [cytosol] + Water [cytosol] + D-ribose [cytosol] => ADP [cytosol] + proton [cytosol] + hydrogenphosphate [cytosol] + D-ribose [periplasm]

864. L-Rhamnose diffusion extracellular to periplasm
   L-Rhamnose [extracellular space] <=> L-Rhamnose [periplasm]

865. L-rhamnose transport via proton symport, periplasmatic
   proton [periplasm] + L-Rhamnose [periplasm] <=> proton [cytosol] + L-Rhamnose [cytosol]

866. SKF 104557 Carbamyl Glucuronide diffusion extracellular to periplasm
   SKF 104557 Carbamyl Glucuronide [extracellular space] <=> SKF 104557 Carbamyl Glucuronide [periplasm]

867. Glucuronate transport in via proton symport SKF 104557 Carbamyl Glucuronide, periplasmatic
   proton [periplasm] + SKF 104557 Carbamyl Glucuronide [periplasm] => proton [cytosol] + SKF 104557 Carbamyl Glucuronide [cytosol]

868. beta-glucuronidase reaction product export SKF 104557  (N-Despropyl Ropinirole), periplasmatic
   SKF 104557 (N-Despropyl Ropinirole) [cytosol] => SKF 104557 (N-Despropyl Ropinirole) [periplasm]

869. SKF 104557  (N-Despropyl Ropinirole) diffusion extracellular to periplasm
   SKF 104557 (N-Despropyl Ropinirole) [extracellular space] <=> SKF 104557 (N-Despropyl Ropinirole) [periplasm]

870. SKF 96990 Glucuronide diffusion extracellular to periplasm
   SKF 96990 Glucuronide [extracellular space] <=> SKF 96990 Glucuronide [periplasm]